One subsystem of AGORA2 Lactobacillus rhamnosus R0011, a genome-scale metabolic model of Lactobacillus rhamnosus R0011, version 2.01: 30 reactions and 62 genes.
Reactions are grouped by the subsystem they have in other AGORA2 strains.

1. Acetyl Coenzyme A Synthetase, EC 6.2.1.1
   Acetate + ATP + CoA -> Acetyl-CoA + AMP + Diphosphate  (cytoplasm)

2. pyruvate dehydrogenase (dihydrolipoamide) reversible, EC 2.3.1.12
   S-Acetyldihydrolipoamide + CoA <-> Acetyl-CoA + dihydrolipoamide  (cytoplasm)
   Genes: R0011_RS11440

3. pyruvate dehydrogenase (dihydrolipoamide dehydrogenase), EC 1.8.1.4
   dihydrolipoamide + NAD+ -> H+ + lipoamide + NADH  (cytoplasm)
   Genes: R0011_RS11435

4. alpha-D-Hexose 1-phosphate 1,6-phosphomutase
   alpha-D-Hexose 1-phosphate <-> alpha-D-Hexose 6-phosphate  (cytoplasm)
   Genes: WP_020751889.1 or R0011_RS05105 or R0011_RS12870

5. alcohol dehydrogenase (ethanol), EC 1.1.1.1, 1.1.1.71
   Ethanol + NAD+ <-> Acetaldehyde + H+ + NADH  (cytoplasm)
   Genes: R0011_RS03865 or R0011_RS08160 or WP_005714272.1 or WP_044433992.1 or R0011_RS03865 or WP_044433992.1 or WP_005714272.1 or R0011_RS08160

6. 6-phospho-beta-glucosidase, EC 3.2.1.86
   6-Phospho-beta-D-glucosyl-(1,4)-D-glucose + H2O -> D-Glucose 6-phosphate + D-glucose  (cytoplasm)

7. alpha-D-Glucose 6-phosphate ketol-isomerase, EC 5.3.1.9
   D-Glucose 6-phosphate <-> beta-D-glucose 6-phosphate  (cytoplasm)
   Genes: R0011_RS12250 or EL173_RS05980

8. beta-D-Glucose 6-phosphate ketol-isomerase, EC 5.3.1.9
   beta-D-glucose 6-phosphate <-> D-Fructose 6-phosphate  (cytoplasm)
   Genes: R0011_RS12250 or EL173_RS05980

9. Phosphofructokinase, EC 2.7.1.11
   ATP + D-Fructose 6-phosphate -> ADP + D-Fructose 1,6-bisphosphate + H+  (cytoplasm)
   Genes: 880592.5.491_22.peg

10. Fructose-Bisphosphate Aldolase, EC 4.1.2.13
   D-Fructose 1,6-bisphosphate <-> Dihydroxyacetone phosphate + Glyceraldehyde 3-phosphate  (cytoplasm)
   Genes: 880592.5.1637_5.peg or 880592.5.1761_5.peg or 880592.5.1783_5.peg or 880592.5.1813_5.peg or 880592.5.1871_5.peg

11. Triose-Phosphate Isomerase, EC 5.3.1.1
   Dihydroxyacetone phosphate <-> Glyceraldehyde 3-phosphate  (cytoplasm)
   Genes: 880592.5.99_45.peg

12. Glyceraldehyde-3-Phosphate Dehydrogenase, EC 1.2.1.12, 1.2.1.59
   Glyceraldehyde 3-phosphate + NAD+ + phosphate <-> 3-Phospho-D-glyceroyl phosphate + H+ + NADH  (cytoplasm)
   Genes: 880592.5.97_11.peg

13. Diphosphoglyceromutase, EC 5.4.2.4
   3-Phospho-D-glyceroyl phosphate <-> 2,3-bisphosphonato-D-glycerate(5-) + H+  (cytoplasm)
   Genes: R0011_RS13015

14. D-Glyceraldehyde-3-phosphate:NADP+ oxidoreductase(phosphorylating), EC 1.2.1.13, 1.2.1.59
   Glyceraldehyde 3-phosphate + NADP+ + phosphate <-> 3-Phospho-D-glyceroyl phosphate + H+ + NADPH  (cytoplasm)
   Genes: 880592.5.1630_12.peg

15. Phosphoglycerate Kinase, EC 2.7.2.3
   3-Phospho-D-glycerate + ATP <-> 3-Phospho-D-glyceroyl phosphate + ADP  (cytoplasm)
   Genes: 880592.5.98_30.peg

16. Fructose-Bisphosphatase, EC 3.1.3.11
   D-Fructose 1,6-bisphosphate + H2O -> D-Fructose 6-phosphate + phosphate  (cytoplasm)
   Genes: 880592.5.2523_9.peg

17. Glucose-6-Phosphate Isomerase, EC 5.3.1.9
   D-Glucose 6-phosphate <-> D-Fructose 6-phosphate  (cytoplasm)
   Genes: 880592.5.249_27.peg

18. phosphoglucomutase, EC 5.4.2.2
   beta D-Glucose 1-phosphate <-> beta-D-glucose 6-phosphate  (cytoplasm)
   Genes: WP_020751889.1 or R0011_RS05105 or R0011_RS12870 or R0011_RS05105 or WP_020751889.1 or R0011_RS12870

19. Phosphoglucomutase, EC 5.4.2.2, 5.4.2.5, 5.4.2.8
   D-Glucose 1-phosphate <-> D-Glucose 6-phosphate  (cytoplasm)
   Genes: WP_005684512.1 or R0011_RS12870 or WP_020751889.1 or R0011_RS05105

20. aldose 1-epimerase (glucose), reversible, EC 5.1.3.3
   beta D-glucose <-> D-glucose  (cytoplasm)
   Genes: WP_005712399.1 or R0011_RS04330 or R0011_RS09140 or WP_005710543.1

21. Hexokinase (D-Glucose:ATP), EC 2.7.1.1, 2.7.1.2
   ATP + D-glucose -> ADP + D-Glucose 6-phosphate + H+  (cytoplasm)
   Genes: EL173_RS08695 or R0011_RS09785

22. Enolase, EC 4.2.1.11
   D-Glycerate 2-phosphate <-> H2O + Phosphoenolpyruvate  (cytoplasm)
   Genes: 880592.5.100_3.peg

23. Pyruvate Kinase, EC 2.7.1.40
   ADP + H+ + Phosphoenolpyruvate -> ATP + Pyruvate  (cytoplasm)
   Genes: 880592.5.492_36.peg

24. L-Lactate Dehydrogenase, EC 1.1.1.27
   L-lactate + NAD+ <-> H+ + NADH + Pyruvate  (cytoplasm)
   Genes: R0011_RS11430 or R0011_RS04525 or R0011_RS08555 or WP_005684194.1 or EL173_RS12990 or R0011_RS08865 or R0011_RS08865 or EL173_RS12990 or R0011_RS11430 or R0011_RS04525 or R0011_RS08555 or WP_005684194.1

25. Pyruvate,phosphate dikinase., EC 2.7.9.1
   ATP + phosphate + Pyruvate -> AMP + H+ + Phosphoenolpyruvate + Diphosphate  (cytoplasm)
   Genes: WP_005714542.1 or R0011_RS03285

26. fructose-1-phosphate kinase, EC 2.7.1.56
   ATP + D-Fructose 1-phosphate -> ADP + D-Fructose 1,6-bisphosphate + H+  (cytoplasm)
   Genes: ((R0011_RS04280 or R0011_RS05610 or R0011_RS05170 or WP_005684127.1 or WP_005714410.1 or WP_005685054.1) and (R0011_RS08280 or WP_005713537.1 or WP_005710626.1 or R0011_RS05170 or R0011_RS11265)) or EL173_RS03205 or R0011_RS04350

27. glucose-1-phosphate adenylyltransferase, EC 2.7.7.27
   ATP + D-Glucose 1-phosphate + H+ -> ADP alpha-D-glucoside(2-) + Diphosphate  (cytoplasm)
   Genes: (EL173_RS10445 or R0011_RS01885) and R0011_RS01890

28. ATPD-glucose 6-phosphotransferase, EC 2.7.1.1
   ATP + beta D-glucose -> ADP + beta-D-glucose 6-phosphate + H+  (cytoplasm)
   Genes: R0011_RS09785 or EL173_RS08695

29. Phosphofructokinase, EC 2.7.1.11
   ATP + D-Tagatose 6-phosphate -> ADP + H+ + D-Tagatose 1,6-biphosphate  (cytoplasm)
   Genes: ((R0011_RS04280 or R0011_RS05610 or R0011_RS05170 or WP_005684127.1 or WP_005714410.1 or WP_005685054.1) and (R0011_RS08280 or WP_005710626.1 or WP_005713537.1 or R0011_RS11265 or R0011_RS05170)) or pfkA or R0011_RS11195 or R0011_RS11890 or WP_005713429.1 or R0011_RS04350 or EL173_RS03205

30. Phosphoglycerate Mutase, EC 5.4.2.1, 5.4.2.11, 5.4.2.12
   D-Glycerate 2-phosphate <-> 3-Phospho-D-glycerate  (cytoplasm)
   Genes: 880592.5.2206_33.peg or 880592.5.2638_33.peg

Subsystem: Glycolysis/gluconeogenesis